modelGb8_bin50 (Angione-Lab/XTREAM-WP2-metabolic-modelling): Transport, Inner Membrane
Organism: an organism or community that the file does not name
29 reactions and 8 genes.
The model file names no subsystems; reactions are grouped by the subsystem or pathway that their identifiers have in BiGG, VMH, KEGG or MetaCyc, so a group may be only a fragment of its pathway.

1. 2 5 diketo D gluconate transport via proton symport  reversible  periplasm (25DKGLCNt2rpp)
   2,5-diketo-D-gluconate [periplasm] + H+ [periplasm] -> 2,5-diketo-D-gluconate [cytosol] + H+ [cytosol]

2. Aminoimidazole riboside facilitated transport periplasm (AIRStpp)
   Aminoimidazole-riboside [periplasm] <-> Aminoimidazole-riboside [cytosol]

3. D-alanyl-D-alanine (DalaDala) transport via ABC system (periplasm) (ALAALAabcpp)
   D-Alanyl-D-alanine [periplasm] + ATP [cytosol] + H2O [cytosol] -> ADP [cytosol] + D-Alanyl-D-alanine [cytosol] + H+ [cytosol] + Phosphate [cytosol]
   Genes: NODE_25849_length_4319_cov_20_201923

4. L-arginine transport via ABC system (periplasm) (ARGabcpp), EC 3.6.3.21
   L-Arginine [periplasm] + ATP [cytosol] + H2O [cytosol] -> ADP [cytosol] + L-Arginine [cytosol] + H+ [cytosol] + Phosphate [cytosol]
   Genes: NODE_11762_length_6724_cov_14_179637

5. L-Cysteinylglycine (Cys-Gly) transport via ABC system (periplasm) (CGLYabcpp)
   ATP [cytosol] + Cys Gly [periplasm] + H2O [cytosol] -> ADP [cytosol] + Cys Gly [cytosol] + H+ [cytosol] + Phosphate [cytosol]
   Genes: NODE_25849_length_4319_cov_20_201923

6. CO2 transporter via diffusion (periplasm) (CO2tpp)
   CO2 [periplasm] <-> CO2 [cytosol]
   Genes: none (spontaneous)

7. Co transport via diffusion (periplasm to cytosol) (Cotpp)
   Carbon monoxide [periplasm] <-> Carbon monoxide [cytosol]
   Genes: none (spontaneous)

8. D-alanine transport via ABC peptide transporter (DALAabcpp)
   D-Alanine [periplasm] + ATP [cytosol] + H2O [cytosol] -> ADP [cytosol] + D-Alanine [cytosol] + H+ [cytosol] + Phosphate [cytosol]
   Genes: NODE_182466_length_1204_cov_16_550044

9. FAD transporter, periplasm (FADt)
   FAD [cytosol] -> FAD [periplasm]

10. Glutarate reversible transport via symport  periplasm (GLUTARt2rpp)
   Glutarate [periplasm] + H+ [periplasm] -> Glutarate [cytosol] + H+ [cytosol]

11. Glycine transport via facillitated diffusion (GLYtpp)
   Glycine [cytosol] <-> Glycine [periplasm]

12. Bicarbonate transport (Na/HCO3 cotransport periplasme) (H2CO3_NAt_syn)
   Bicarbonate [periplasm] + Sodium [periplasm] -> Bicarbonate [cytosol] + Sodium [cytosol]
   Genes: NODE_142057_length_1438_cov_17_417209

13. H2O transport via diffusion (periplasm) (H2Otpp)
   H2O [periplasm] <-> H2O [cytosol]
   Genes: none (spontaneous)

14. Mercury  Hg2  transport via diffusion  periplasm to cytoplasm (HG2tppi)
   Mercury charged 2 [periplasm] -> Mercury charged 2 [cytosol]

15. L-histidine transport via ABC system (periplasm) (HISabcpp), EC 3.6.3.21
   ATP [cytosol] + H2O [cytosol] + L-Histidine [periplasm] -> ADP [cytosol] + H+ [cytosol] + L-Histidine [cytosol] + Phosphate [cytosol]
   Genes: NODE_102368_length_1800_cov_20_635530 and NODE_142500_length_1435_cov_8_908696 and NODE_182466_length_1204_cov_16_550044

16. L-leucine transport via ABC system (periplasm) (LEUabcpp)
   ATP [cytosol] + H2O [cytosol] + L-Leucine [periplasm] -> ADP [cytosol] + H+ [cytosol] + L-Leucine [cytosol] + Phosphate [cytosol]
   Genes: NODE_182466_length_1204_cov_16_550044 or (NODE_102368_length_1800_cov_20_635530 and NODE_142500_length_1435_cov_8_908696 and NODE_182466_length_1204_cov_16_550044)

17. Methanol reversible transport via diffusion (periplasm) (MEOHtrpp)
   Methanol [periplasm] <-> Methanol [cytosol]
   Genes: none (spontaneous)

18. Inorganic diphosphatase (one proton translocation) (periplasm) (PPA_1pp), EC 3.6.1.1
   H2O [cytosol] + Diphosphate [cytosol] -> H+ [periplasm] + 2 Phosphate [cytosol]
   Genes: NODE_131_length_46395_cov_20_342879

19. Pseudouridine transport via permease (PSURItpp)
   Pseudouridine [periplasm] -> Pseudouridine [cytosol]

20. L-alanine transport via ABC system (periplasm) (ALAabcpp)
   L-Alanine [periplasm] + ATP [cytosol] + H2O [cytosol] -> ADP [cytosol] + L-Alanine [cytosol] + H+ [cytosol] + Phosphate [cytosol]
   Genes: NODE_182466_length_1204_cov_16_550044 or (NODE_102368_length_1800_cov_20_635530 and NODE_142500_length_1435_cov_8_908696 and NODE_182466_length_1204_cov_16_550044)

21. L-alanine export via facilited diffusion (ALAtpp)
   L-Alanine [cytosol] -> L-Alanine [periplasm]

22. Formate transport via proton symport (uptake only, periplasm) (FORt2pp)
   Formate [periplasm] + H+ [periplasm] -> Formate [cytosol] + H+ [cytosol]
   Genes: NODE_65086_length_2436_cov_15_310794

23. Formate transport via diffusion (cytoplasm to periplasm) (FORtppi)
   Formate [cytosol] -> Formate [periplasm]
   Genes: NODE_65086_length_2436_cov_15_310794

24. L-isoleucine transport via ABC system (periplasm) (ILEabcpp)
   ATP [cytosol] + H2O [cytosol] + L-Isoleucine [periplasm] -> ADP [cytosol] + H+ [cytosol] + L-Isoleucine [cytosol] + Phosphate [cytosol]
   Genes: NODE_182466_length_1204_cov_16_550044

25. L-isoleucine transport out via proton antiport (periplasm) (ILEt3pp)
   H+ [periplasm] + L-Isoleucine [cytosol] -> H+ [cytosol] + L-Isoleucine [periplasm]

26. L-threonine transport via ABC system (periplasm) (THRabcpp)
   ATP [cytosol] + H2O [cytosol] + L-Threonine [periplasm] -> ADP [cytosol] + H+ [cytosol] + Phosphate [cytosol] + L-Threonine [cytosol]
   Genes: NODE_182466_length_1204_cov_16_550044

27. L-threonine efflux transport via proton antiport (periplasm) (THRt2pp)
   H+ [periplasm] + L-Threonine [cytosol] -> H+ [cytosol] + L-Threonine [periplasm]

28. L-valine transport via ABC system (periplasm) (VALabcpp)
   ATP [cytosol] + H2O [cytosol] + L-Valine [periplasm] -> ADP [cytosol] + H+ [cytosol] + Phosphate [cytosol] + L-Valine [cytosol]
   Genes: NODE_182466_length_1204_cov_16_550044

29. L-valine transport out via proton antiport (periplasm) (VALt3pp)
   H+ [periplasm] + L-Valine [cytosol] -> H+ [cytosol] + L-Valine [periplasm]

Genes: NODE_25849_length_4319_cov_20_201923, NODE_182466_length_1204_cov_16_550044, NODE_102368_length_1800_cov_20_635530, NODE_142500_length_1435_cov_8_908696, NODE_11762_length_6724_cov_14_179637, NODE_65086_length_2436_cov_15_310794, NODE_142057_length_1438_cov_17_417209, NODE_131_length_46395_cov_20_342879